Pathway: Metabolic pathways - Massilia sp. YMA4 (part 7 of 9)
KEGG pathway masy01100
Organism: Massilia sp. YMA4 (Prokaryotes > Bacteria > Betaproteobacteria > Massilia)
Projected from a reference pathway through KEGG orthologs, so not all of it need apply to this organism.

Further reactions:
- Acetyl adenylate <=> Acetyl-CoA. Acetyl adenylate + CoA <=> AMP + Acetyl-CoA (R00236, EC 6.2.1.1). Catalysed by acetyl-CoA synthetase: acs.
- Acetaldehyde <=> Acetate. Acetaldehyde + NAD+ + H2O <=> Acetate + NADH + H+ (R00710, EC 1.2.1.3). Catalysed by aldehyde dehydrogenase (NAD+): DPH57_14440, DPH57_24730.
- Pyruvate <=> Acetyl-CoA. Pyruvate + CoA + NAD+ <=> Acetyl-CoA + CO2 + NADH + H+ (R00209, EC 1.2.1.104). Catalysed by pyruvate dehydrogenase E1 component: aceE (DPH57_25755); dihydrolipoyl dehydrogenase: lpdA, DPH57_21085; pyruvate dehydrogenase E2 component (dihydrolipoyllysine-residue acetyltransferase): aceF (DPH57_25760).
- Pyruvate <=> (R)-Lactate. (R)-Lactate + NAD+ <=> Pyruvate + NADH + H+ (R00704, EC 1.1.1.28). Catalysed by D-lactate dehydrogenase: DPH57_05755.
- Pyruvate <=> L-Cysteine. L-Cysteine + H2O <=> Hydrogen sulfide + Pyruvate + Ammonia (R00782, EC 4.4.1.1, 4.4.1.13). Catalysed by cystathionine gamma-lyase: DPH57_07915; cysteine-S-conjugate beta-lyase: DPH57_07480.
- L-Cystine <=> Thiocysteine. L-Cystine + H2O <=> Pyruvate + Ammonia + Thiocysteine (R02408, EC 4.4.1.1, 4.4.1.13). Catalysed by cystathionine gamma-lyase: DPH57_07915; cysteine-S-conjugate beta-lyase: DPH57_07480.
- D-Alanine <=> D-Alanyl-D-alanine. ATP + 2 D-Alanine <=> ADP + Orthophosphate + D-Alanyl-D-alanine (R01150, EC 6.3.2.4). Catalysed by D-alanine-D-alanine ligase: DPH57_14880.
- Pyruvate <=> Mercaptopyruvate. Mercaptopyruvate + Thioredoxin <=> Hydrogen sulfide + Pyruvate + Thioredoxin disulfide (R03105, EC 2.8.1.2). Catalysed by thiosulfate/3-mercaptopyruvate sulfurtransferase: DPH57_15360.
- L-Cysteine <=> D-Cysteine (R00903, EC 5.1.1.10). Catalysed by amino-acid racemase: DPH57_12065.
- Pyruvate <=> Acetate. Pyruvate + Ubiquinone + H2O <=> Acetate + Ubiquinol + CO2 (R03145, EC 1.2.5.1). Catalysed by pyruvate dehydrogenase (quinone): DPH57_25665.
- L-Cysteine + [Enzyme]-cysteine <=> [Enzyme]-S-sulfanylcysteine. [Enzyme]-cysteine + L-Cysteine <=> [Enzyme]-S-sulfanylcysteine + L-Alanine (R07460, EC 2.8.1.7). Catalysed by cysteine desulfurase: DPH57_01305, DPH57_22510.
- Phosphoenolpyruvate <=> Pyruvate. Nucleoside triphosphate + Pyruvate <=> NDP + Phosphoenolpyruvate (R02320, EC 2.7.1.40). Catalysed by pyruvate kinase: pyk.
- Oxaloacetate <=> L-Aspartate. L-Aspartate + H2O + Oxygen <=> Oxaloacetate + Ammonia + Hydrogen peroxide (R00357, EC 1.4.3.16). Catalysed by L-aspartate oxidase: DPH57_06225.
- Glyoxylate <=> Glycolate. Glycolate + NAD+ <=> Glyoxylate + NADH + H+ (R00717, EC 1.1.1.29). Catalysed by glycerate dehydrogenase: DPH57_08730.
- 2-Oxoglutarate <=> Succinyl-CoA. 2-Oxoglutarate + CoA + NAD+ <=> Succinyl-CoA + CO2 + NADH + H+ (R08549, EC 1.2.1.105). Catalysed by 2-oxoglutarate dehydrogenase E1 component: sucA; dihydrolipoyl dehydrogenase: lpdA, DPH57_21085; 2-oxoglutarate dehydrogenase E2 component (dihydrolipoamide succinyltransferase): DPH57_00855.
- L-Glutamine <=> D-Glutamine (R00579, EC 5.1.1.10). Catalysed by amino-acid racemase: DPH57_12065.
- Long-chain acyl-[acyl-carrier protein] <=> 5'-Methylthioadenosine. Acyl-[acyl-carrier protein] + S-Adenosyl-L-methionine <=> Acyl-carrier protein + 5'-Methylthioadenosine + N-Acyl-L-homoserine lactone (R08940, EC 2.3.1.184). Catalysed by acyl homoserine lactone synthase: DPH57_05615.
- 2-Methylpropanoyl-CoA <=> 2-Methylprop-2-enoyl-CoA. 2-Methylpropanoyl-CoA + Acceptor <=> 2-Methylprop-2-enoyl-CoA + Reduced acceptor (R02661, EC 1.3.8.1, 1.3.8.7). Catalysed by butyryl-CoA dehydrogenase: DPH57_20790; acyl-CoA dehydrogenase: DPH57_07730, DPH57_18835.
- (S)-Methylmalonate semialdehyde <=> Propanoyl-CoA. (S)-Methylmalonate semialdehyde + CoA + NAD+ <=> Propanoyl-CoA + CO2 + NADH + H+ (R00935, EC 1.2.1.27). Catalysed by malonate-semialdehyde dehydrogenase (acetylating) / methylmalonate-semialdehyde dehydrogenase: mmsA.
- (S)-Methylmalonate semialdehyde <=> Methylmalonate. (S)-Methylmalonate semialdehyde + NAD+ + H2O <=> Methylmalonate + NADH + H+ (R03869, EC 1.2.1.3). Catalysed by aldehyde dehydrogenase (NAD+): DPH57_14440, DPH57_24730.
- (S)-Methylmalonate semialdehyde <=> L-3-Aminoisobutanoate. L-Alanine + (S)-Methylmalonate semialdehyde <=> Pyruvate + L-3-Aminoisobutanoate (R04187, EC 2.6.1.18). Catalysed by beta-alanine--pyruvate transaminase: DPH57_14385.
- (9Z,12Z,15Z)-Octadecatrienoic acid <=> Phosphatidylcholine. Phosphatidylcholine + H2O <=> 1-Acyl-sn-glycero-3-phosphocholine + (9Z,12Z,15Z)-Octadecatrienoic acid (R07859, EC 3.1.1.4). Catalysed by phospholipase A1/A2: DPH57_06605.
- (9Z,12Z,15Z)-Octadecatrienoic acid <=> Phosphatidylcholine. Phosphatidylcholine + H2O <=> 2-Acyl-sn-glycero-3-phosphocholine + (9Z,12Z,15Z)-Octadecatrienoic acid (R07860, EC 3.1.1.32). Catalysed by phospholipase A1/A2: DPH57_06605.
- D-Phenylalanine <=> Phenylpyruvate. D-Phenylalanine + H2O + Quinone <=> Phenylpyruvate + Ammonia + Hydroquinone (R01374, EC 1.4.5.1). Catalysed by D-amino-acid dehydrogenase: DPH57_08845, DPH57_20685, DPH57_26705.
- Phenylpyruvate <=> 2-Hydroxyphenylacetate. Phenylpyruvate + Oxygen <=> 2-Hydroxyphenylacetate + CO2 (R01372, EC 1.13.11.27). Catalysed by 4-hydroxyphenylpyruvate dioxygenase: hppD.
- 2-Phenylacetamide <=> Phenylacetic acid. 2-Phenylacetamide + H2O <=> Phenylacetic acid + Ammonia (R02540, EC 3.5.1.4). Catalysed by amidase: DPH57_02470.
- 3-Fumarylpyruvate <=> Fumarate + Pyruvate. 3-Fumarylpyruvate + H2O <=> Fumarate + Pyruvate (R01085, EC 3.7.1.20). Catalysed by fumarylpyruvate hydrolase: DPH57_00650.
- Mandelonitrile <=> Prunasin. Prunasin + H2O <=> Mandelonitrile + D-Glucose (R02558, EC 3.2.1.21). Catalysed by beta-glucosidase: DPH57_02900, DPH57_12575, DPH57_18280; beta-glucosidase: DPH57_07515, DPH57_18285, DPH57_25815.
- Prunasin <=> Amygdalin. Prunasin + D-Glucose <=> Amygdalin + H2O (R02985, EC 3.2.1.21). Catalysed by beta-glucosidase: DPH57_02900, DPH57_12575, DPH57_18280; beta-glucosidase: DPH57_07515, DPH57_18285, DPH57_25815.
- Quercetin <=> Isoquercitrin. Isoquercitrin + H2O <=> Quercetin + beta-D-Glucose (R13065, EC 3.2.1.21). Catalysed by beta-glucosidase: DPH57_02900, DPH57_12575, DPH57_18280; beta-glucosidase: DPH57_07515, DPH57_18285, DPH57_25815.
- Itaconate <=> Itaconyl-CoA. ATP + Itaconate + CoA <=> ADP + Orthophosphate + Itaconyl-CoA (R02404, EC 6.2.1.5). Catalysed by succinyl-CoA synthetase alpha subunit: DPH57_17535; succinyl-CoA synthetase beta subunit: DPH57_17540.
- Glycerone phosphate <=> Methylglyoxal. Glycerone phosphate <=> Methylglyoxal + Orthophosphate (R01016, EC 4.2.3.3). Catalysed by methylglyoxal synthase: DPH57_25150.
- D-Fructose 6-phosphate <=> D-Fructose 1,6-bisphosphate. Diphosphate + D-Fructose 6-phosphate <=> Orthophosphate + D-Fructose 1,6-bisphosphate (R00764, EC 2.7.1.90). Catalysed by ATP-dependent phosphofructokinase / diphosphate-dependent phosphofructokinase: DPH57_17595.
- GTP <=> Guanosine 3'-diphosphate 5'-triphosphate. ATP + GTP <=> AMP + Guanosine 3'-diphosphate 5'-triphosphate (R00429, EC 2.7.6.5). Catalysed by GTP pyrophosphokinase: DPH57_04045; GTP diphosphokinase / guanosine-3',5'-bis(diphosphate) 3'-diphosphatase: DPH57_26630.
- Guanosine 3'-diphosphate 5'-triphosphate <=> Guanosine 3',5'-bis(diphosphate). Guanosine 3'-diphosphate 5'-triphosphate + H2O <=> Guanosine 3',5'-bis(diphosphate) + Orthophosphate (R03409, EC 3.6.1.11, 3.6.1.40). Catalysed by exopolyphosphatase / guanosine-5'-triphosphate,3'-diphosphate pyrophosphatase: DPH57_10350.
- Guanosine 3',5'-bis(diphosphate) <=> GDP. Guanosine 3',5'-bis(diphosphate) + H2O <=> GDP + Diphosphate (R00336, EC 3.1.7.2). Catalysed by GTP diphosphokinase / guanosine-3',5'-bis(diphosphate) 3'-diphosphatase: DPH57_26630.
- GDP <=> GTP. GTP + Pyruvate <=> GDP + Phosphoenolpyruvate (R00430, EC 2.7.1.40). Catalysed by pyruvate kinase: pyk.
- GTP <=> 3',5'-Cyclic GMP. GTP <=> 3',5'-Cyclic GMP + Diphosphate (R00434, EC 4.6.1.1). Catalysed by adenylate cyclase: DPH57_00425, DPH57_24925.
- Guanine <=> GMP. GMP + Diphosphate <=> Guanine + 5-Phospho-alpha-D-ribose 1-diphosphate (R01229, EC 2.4.2.8). Catalysed by hypoxanthine phosphoribosyltransferase: DPH57_19695.
- Xanthine <=> Xanthosine 5'-phosphate. Xanthosine 5'-phosphate + Diphosphate <=> Xanthine + 5-Phospho-alpha-D-ribose 1-diphosphate (R02142, EC 2.4.2.8). Catalysed by hypoxanthine phosphoribosyltransferase: DPH57_19695.
- Xanthosine 5'-phosphate <=> Xanthosine. Xanthosine 5'-phosphate + H2O <=> Xanthosine + Orthophosphate (R02719, EC 3.1.3.5). Catalysed by 5'-nucleotidase: DPH57_14540; 5'/3'-nucleotidase: DPH57_00915.
- Xanthosine <=> Xanthine. Xanthosine + Orthophosphate <=> Xanthine + alpha-D-Ribose 1-phosphate (R02297, EC 2.4.2.1). Catalysed by purine-nucleoside phosphorylase: DPH57_14455.
- dGTP <=> dGMP. dGTP + H2O <=> dGMP + Diphosphate (R01855, EC 3.6.1.-). Catalysed by XTP/dITP diphosphohydrolase: rdgB (DPH57_26670).
- dGTP <=> Deoxyguanosine. dGTP + H2O <=> Deoxyguanosine + Triphosphate (R01856, EC 3.1.5.1). Catalysed by dGTPase: DPH57_01785, DPH57_23000.
- Deoxyguanosine <=> dGMP. dGMP + H2O <=> Deoxyguanosine + Orthophosphate (R01968, EC 3.1.3.5, 3.1.3.89). Catalysed by 5'-nucleotidase: DPH57_14540; 5'/3'-nucleotidase: DPH57_00915; 5'-nucleotidase: DPH57_03550.
- Deoxyguanosine <=> Guanine. Deoxyguanosine + Orthophosphate <=> Guanine + 2-Deoxy-D-ribose 1-phosphate (R01969, EC 2.4.2.1). Catalysed by purine-nucleoside phosphorylase: DPH57_14455.
- GTP <=> dGTP. GTP + Formate <=> dGTP + CO2 + H2O (R11633, EC 1.1.98.6). Catalysed by ribonucleoside-triphosphate reductase (formate): DPH57_05445.
- Dihydrofolate <=> Folate. Dihydrofolate + NAD+ <=> Folate + NADH + H+ (R02235, EC 1.5.1.3). Catalysed by dihydrofolate reductase: DPH57_07200.
- Folate <=> Tetrahydrofolate. Tetrahydrofolate + 2 NAD+ <=> Folate + 2 NADH + 2 H+ (R00937, EC 1.5.1.3). Catalysed by dihydrofolate reductase: DPH57_07200.
- Tetrahydrofolate <=> 10-Formyltetrahydrofolate. 10-Formyltetrahydrofolate + H2O <=> Formate + Tetrahydrofolate (R00944, EC 3.5.1.10). Catalysed by formyltetrahydrofolate deformylase: purU (DPH57_10835).
- Folinic acid <=> 5,10-Methenyltetrahydrofolate. ATP + Folinic acid + H+ <=> ADP + Orthophosphate + 5,10-Methenyltetrahydrofolate (R02301, EC 6.3.3.2). Catalysed by 5-formyltetrahydrofolate cyclo-ligase: DPH57_22265.
- Tetrahydrofolate <=> 10-Formyltetrahydrofolate. L-Methionyl-tRNA + 10-Formyltetrahydrofolate <=> Tetrahydrofolate + N-Formylmethionyl-tRNA (R03940, EC 2.1.2.9). Catalysed by methionyl-tRNA formyltransferase: DPH57_15715.
- Tetrahydrofolate <=> 5,10-Methenyltetrahydrofolate. 5'-Phosphoribosylglycinamide + 5,10-Methenyltetrahydrofolate + H2O <=> 5'-Phosphoribosyl-N-formylglycinamide + Tetrahydrofolate (R04326, EC 2.1.2.2). Catalysed by phosphoribosylglycinamide formyltransferase 1: DPH57_25975.
- Folate <=> Tetrahydrofolate. Tetrahydrofolate + 2 NADP+ <=> Folate + 2 NADPH + 2 H+ (R00940, EC 1.5.1.3). Catalysed by dihydrofolate reductase: DPH57_07200.
- Dihydrofolate <=> Folate. Dihydrofolate + NADP+ <=> Folate + NADPH + H+ (R02236, EC 1.5.1.3). Catalysed by dihydrofolate reductase: DPH57_07200.
- L-Methionine <=> Methanethiol. O-Acetyl-L-homoserine + Methanethiol <=> L-Methionine + Acetate (R00651, EC 2.5.1.49). Catalysed by O-acetylhomoserine (thiol)-lyase: DPH57_00330.
- Methanethiol <=> Hydrogen sulfide. Methanethiol + Oxygen + H2O <=> Hydrogen sulfide + Formaldehyde + Hydrogen peroxide (R01851, EC 1.8.3.4). Catalysed by methanethiol oxidase: DPH57_23965.
- Thiosulfate <=> Sulfite. Thiosulfate + Cyanide ion <=> Sulfite + Thiocyanate (R01931, EC 2.8.1.1). Catalysed by thiosulfate/3-mercaptopyruvate sulfurtransferase: DPH57_15360.
- P1,P4-Bis(5'-adenosyl)tetraphosphate <=> ADP. P1,P4-Bis(5'-adenosyl)tetraphosphate + H2O <=> 2 ADP (R00125, EC 3.6.1.41). Catalysed by bis(5'-nucleosyl)-tetraphosphatase (symmetrical): DPH57_16210.
- AMP <=> Adenine. AMP + H2O <=> Adenine + D-Ribose 5-phosphate (R00182, EC 3.2.2.4). Catalysed by AMP nucleosidase: DPH57_02995; pyrimidine/purine-5'-nucleotide nucleosidase: DPH57_07415.
- AMP <=> Adenosine. ATP + Adenosine <=> ADP + AMP (R00185, EC 2.7.1.20). Catalysed by adenosine kinase: DPH57_16370.
- Adenosine <=> Adenine. Adenosine + Orthophosphate <=> Adenine + alpha-D-Ribose 1-phosphate (R01561, EC 2.4.2.1). Catalysed by purine-nucleoside phosphorylase: DPH57_14455; purine-nucleoside/S-methyl-5'-thioadenosine phosphorylase / adenosine deaminase: pgeF.
- ATP <=> 3',5'-Cyclic AMP. ATP <=> 3',5'-Cyclic AMP + Diphosphate (R00089, EC 4.6.1.1). Catalysed by adenylate cyclase: DPH57_00425, DPH57_24925.
- dATP <=> dADP. dATP + Pyruvate <=> dADP + Phosphoenolpyruvate (R01138, EC 2.7.1.40). Catalysed by pyruvate kinase: pyk.
- dADP <=> dAMP. ATP + dAMP <=> ADP + dADP (R01547, EC 2.7.4.3). Catalysed by adenylate kinase: DPH57_12420.
- dAMP <=> Deoxyadenosine. dAMP + H2O <=> Deoxyadenosine + Orthophosphate (R02088, EC 3.1.3.5, 3.1.3.89). Catalysed by 5'-nucleotidase: DPH57_14540; 5'/3'-nucleotidase: DPH57_00915; 5'-nucleotidase: DPH57_03550.
- Deoxyadenosine <=> Deoxyinosine. Deoxyadenosine + H2O <=> Deoxyinosine + Ammonia (R02556, EC 3.5.4.4). Catalysed by adenosine deaminase: DPH57_14550.
- Deoxyadenosine <=> Adenine. Deoxyadenosine + Orthophosphate <=> Adenine + 2-Deoxy-D-ribose 1-phosphate (R02557, EC 2.4.2.1). Catalysed by purine-nucleoside phosphorylase: DPH57_14455.
- ATP <=> dATP. ATP + Formate <=> dATP + CO2 + H2O (R11634, EC 1.1.98.6). Catalysed by ribonucleoside-triphosphate reductase (formate): DPH57_05445.
- Methanesulfonic acid <=> Sulfite. Methanesulfonic acid + Reduced FMN + Oxygen <=> FMN + Sulfite + H2O + Formaldehyde (R10206, EC 1.14.14.34, 1.14.14.5). Catalysed by FMN reductase: ssuE (DPH57_03485); alkanesulfonate monooxygenase: ssuD (DPH57_03495).
- L-Methionine <=> L-Methionine S-oxide. L-Methionine + Thioredoxin disulfide + H2O <=> L-Methionine S-oxide + Thioredoxin (R02025, EC 1.8.4.14). Catalysed by L-methionine (R)-S-oxide reductase: DPH57_00115.
- Cob(I)yrinate a,c diamide <=> Adenosyl cobyrinate a,c diamide. Cob(I)yrinate a,c diamide + ATP <=> Adenosyl cobyrinate a,c diamide + Triphosphate (R05220, EC 2.5.1.17). Catalysed by cob(I)alamin adenosyltransferase: DPH57_15305; cob(I)alamin adenosyltransferase: cobO.
- Hypoxanthine <=> Adenine. Adenine + H2O <=> Hypoxanthine + Ammonia (R01244, EC 3.5.4.2). Catalysed by adenine deaminase: DPH57_26260.
- Hypoxanthine <=> Deoxyinosine. Deoxyinosine + Orthophosphate <=> Hypoxanthine + 2-Deoxy-D-ribose 1-phosphate (R02748, EC 2.4.2.1). Catalysed by purine-nucleoside phosphorylase: DPH57_14455.
- IMP <=> Hypoxanthine. IMP + Diphosphate <=> Hypoxanthine + 5-Phospho-alpha-D-ribose 1-diphosphate (R01132, EC 2.4.2.8). Catalysed by hypoxanthine phosphoribosyltransferase: DPH57_19695.
- Dimethylallyl diphosphate <=> tRNA containing 6-isopentenyladenosine. Dimethylallyl diphosphate + tRNA adenine <=> Diphosphate + tRNA containing 6-isopentenyladenosine (R01122, EC 2.5.1.75). Catalysed by tRNA dimethylallyltransferase: DPH57_24335.
- 3-Methyl-2-oxobutanoic acid <=> L-Valine. L-Valine + Pyruvate <=> 3-Methyl-2-oxobutanoic acid + L-Alanine (R01215, EC 2.6.1.66). Catalysed by alanine-synthesizing transaminase: DPH57_00500.
- D-Fructose <=> D-Fructose 6-phosphate. ATP + D-Fructose <=> ADP + D-Fructose 6-phosphate (R00760, EC 2.7.1.4). Catalysed by fructokinase: DPH57_01245, DPH57_01475, DPH57_18395.
- D-Fructose 1-phosphate <=> Glycerone phosphate. D-Fructose 1-phosphate <=> Glycerone phosphate + D-Glyceraldehyde (R02568, EC 4.1.2.13). Catalysed by fructose-bisphosphate aldolase, class II: DPH57_17440.
- D-Mannose <=> D-Mannose 6-phosphate. Protein N(pi)-phospho-L-histidine + D-Mannose <=> Protein histidine + D-Mannose 6-phosphate (R02630, EC 2.7.1.191). Catalysed by mannose PTS system EIIA component: DPH57_15915.
- alpha-D-Glucose <=> beta-D-Glucose (R01602, EC 5.1.3.3). Catalysed by aldose 1-epimerase: DPH57_02865, DPH57_03025, DPH57_17240.
- beta-D-Glucose <=> beta-D-Glucose 6-phosphate. ATP + beta-D-Glucose <=> ADP + beta-D-Glucose 6-phosphate (R01600, EC 2.7.1.2). Catalysed by glucokinase: DPH57_13740, DPH57_25640.
- CTP <=> CMP. CTP + H2O <=> CMP + Diphosphate (R00515, EC 3.6.1.-). Catalysed by nucleoside triphosphate pyrophosphatase: DPH57_25100.
- CMP <=> Cytosine. CMP + H2O <=> Cytosine + D-Ribose 5-phosphate (R00510, EC 3.2.2.10). Catalysed by pyrimidine/purine-5'-nucleotide nucleosidase: DPH57_07415.
- CMP <=> Cytidine. CMP + H2O <=> Cytidine + Orthophosphate (R00511, EC 3.1.3.5). Catalysed by 5'-nucleotidase: DPH57_14540; 5'/3'-nucleotidase: DPH57_00915.
- Cytidine <=> Uridine. Cytidine + H2O <=> Uridine + Ammonia (R01878, EC 3.5.4.5). Catalysed by cytidine deaminase: DPH57_14430.
- Uracil <=> Cytosine. Cytosine + H2O <=> Uracil + Ammonia (R00974, EC 3.5.4.1). Catalysed by cytosine/creatinine deaminase: DPH57_25565.
- Uracil <=> Pseudouridine 5'-phosphate. Uracil + D-Ribose 5-phosphate <=> Pseudouridine 5'-phosphate + H2O (R01055, EC 4.2.1.70). Catalysed by pseudouridylate synthase: DPH57_14465.
- CMP <=> Cytidine. ATP + Cytidine <=> ADP + CMP (R00513, EC 2.7.1.48). Catalysed by uridine kinase: DPH57_15640.
- CMP <=> Cytidine. UTP + Cytidine <=> UDP + CMP (R00516). Catalysed by uridine kinase: DPH57_15640.
- CMP <=> Cytidine. GTP + Cytidine <=> GDP + CMP (R00517, EC 2.7.1.48). Catalysed by uridine kinase: DPH57_15640.
- CMP <=> Cytidine. dATP + Cytidine <=> dADP + CMP (R01548). Catalysed by uridine kinase: DPH57_15640.
- CMP <=> Cytidine. dGTP + Cytidine <=> dGDP + CMP (R02091). Catalysed by uridine kinase: DPH57_15640.
- CMP <=> Cytidine. dCTP + Cytidine <=> dCDP + CMP (R02371). Catalysed by uridine kinase: DPH57_15640.
- CMP <=> Cytidine. dUTP + Cytidine <=> dUDP + CMP (R02372). Catalysed by uridine kinase: DPH57_15640.
- dCTP <=> dCMP. dCTP + H2O <=> dCMP + Diphosphate (R01668, EC 3.6.1.12). Catalysed by dCTP diphosphatase: DPH57_23715.
- dCTP <=> dUTP. dCTP + H2O <=> dUTP + Ammonia (R02325, EC 3.5.4.13). Catalysed by dCTP deaminase: DPH57_07290.
- dUDP <=> dUMP. ATP + dUMP <=> ADP + dUDP (R02098, EC 2.7.4.9). Catalysed by dTMP kinase: DPH57_06645.
- dUTP <=> UTP. UTP + Formate <=> dUTP + CO2 + H2O (R11635, EC 1.1.98.6). Catalysed by ribonucleoside-triphosphate reductase (formate): DPH57_05445.
- CTP <=> dCTP. CTP + Formate <=> dCTP + CO2 + H2O (R11636, EC 1.1.98.6). Catalysed by ribonucleoside-triphosphate reductase (formate): DPH57_05445.
- L-Serine <=> D-Serine (R00589, EC 5.1.1.10). Catalysed by amino-acid racemase: DPH57_12065.
- D-Serine <=> Pyruvate. D-Serine <=> Pyruvate + Ammonia (R00221, EC 4.3.1.18). Catalysed by D-serine dehydratase: DPH57_19430.
- L-Serine <=> Dehydroalanine. L-Serine <=> Dehydroalanine + H2O (R00590, EC 4.3.1.17). Catalysed by L-serine dehydratase: DPH57_06015.
- L-Serine <=> L-Cysteine. L-Serine + Hydrogen sulfide <=> L-Cysteine + H2O (R00891, EC 4.2.1.22). Catalysed by cystathionine beta-synthase: DPH57_04980, DPH57_07910.
- L-Serine <=> 5,10-Methylenetetrahydromethanopterin. L-Serine + 5,6,7,8-Tetrahydromethanopterin <=> 5,10-Methylenetetrahydromethanopterin + Glycine + H2O (R09099, EC 2.1.2.1). Catalysed by glycine hydroxymethyltransferase: glyA.
- D-Glycerate <=> 2-Hydroxy-3-oxopropanoate. D-Glycerate + NAD+ <=> 2-Hydroxy-3-oxopropanoate + NADH + H+ (R01745, EC 1.1.1.60). Catalysed by 2-hydroxy-3-oxopropionate reductase: DPH57_18870.
- D-Glycerate <=> 2-Hydroxy-3-oxopropanoate. D-Glycerate + NADP+ <=> 2-Hydroxy-3-oxopropanoate + NADPH + H+ (R01747, EC 1.1.1.60). Catalysed by 2-hydroxy-3-oxopropionate reductase: DPH57_18870.
- Chitin <=> N-Acetyl-D-glucosamine. Chitin + H2O <=> N-Acetyl-D-glucosamine + Chitin (R01206, EC 3.2.1.14). Catalysed by chitinase: DPH57_08105, DPH57_08115, DPH57_13060.
- N-Acetyl-D-glucosamine <=> N-Acetyl-alpha-D-glucosamine 1-phosphate. N-Acetyl-D-glucosamine + ATP <=> N-Acetyl-alpha-D-glucosamine 1-phosphate + ADP (R08968, EC 2.7.1.162, 2.7.1.-). Catalysed by N-acetylmuramate 1-kinase: DPH57_18240.
- Chitin <=> Chitobiose. Chitin + H2O <=> Chitobiose + Chitin (R02334, EC 3.2.1.14). Catalysed by chitinase: DPH57_08105, DPH57_08115, DPH57_13060.
- Chitobiose <=> N-Acetyl-D-glucosamine. Chitobiose + H2O <=> 2 N-Acetyl-D-glucosamine (R00022, EC 3.2.1.52). Catalysed by beta-N-acetylhexosaminidase: DPH57_05330.
- Uroporphyrinogen I <=> Coproporphyrinogen I. Uroporphyrinogen I <=> Coproporphyrinogen I + 4 CO2 (R04972, EC 4.1.1.37). Catalysed by uroporphyrinogen decarboxylase: DPH57_21065.
- Protoporphyrin <=> Magnesium protoporphyrin. ATP + Protoporphyrin + Magnesium cation + H2O <=> ADP + Orthophosphate + Magnesium protoporphyrin + 2 H+ (R03877, EC 6.6.1.1). Catalysed by magnesium chelatase subunit D: DPH57_07780.
- Heme <=> Heme O. Heme + H2O + trans,trans-Farnesyl diphosphate <=> Heme O + Diphosphate (R07411, EC 2.5.1.141). Catalysed by heme o synthase: DPH57_15160.
- L-Proline <=> Hydroxyproline. L-Proline + 2-Oxoglutarate + Oxygen <=> Hydroxyproline + Succinate + CO2 (R01252, EC 1.14.11.2). Catalysed by prolyl 4-hydroxylase: DPH57_10480.
- Hydroxyproline <=> L-1-Pyrroline-3-hydroxy-5-carboxylate. Hydroxyproline + NAD+ <=> L-1-Pyrroline-3-hydroxy-5-carboxylate + NADH + H+ (R03291, EC 1.5.1.2). Catalysed by pyrroline-5-carboxylate reductase: DPH57_15260.
- Hydroxyproline <=> L-1-Pyrroline-3-hydroxy-5-carboxylate. Hydroxyproline + NADP+ <=> L-1-Pyrroline-3-hydroxy-5-carboxylate + NADPH + H+ (R03293, EC 1.5.1.2). Catalysed by pyrroline-5-carboxylate reductase: DPH57_15260.
- alpha-D-Ribose 1-phosphate <=> D-Ribose 5-phosphate (R01057, EC 5.4.2.2, 5.4.2.7). Catalysed by phosphoglucomutase: DPH57_25610; phosphopentomutase: DPH57_14450; phosphomannomutase / phosphoglucomutase: DPH57_16175.
- UMP <=> UTP. UTP + H2O <=> UMP + Diphosphate (R00662, EC 3.6.1.-). Catalysed by nucleoside triphosphate pyrophosphatase: DPH57_25100; UTP pyrophosphatase: DPH57_10890.
- UMP <=> Uridine. UMP + H2O <=> Uridine + Orthophosphate (R00963, EC 3.1.3.5). Catalysed by 5'-nucleotidase: DPH57_14540; 5'/3'-nucleotidase: DPH57_00915.
- UMP <=> Uracil. UMP + Diphosphate <=> Uracil + 5-Phospho-alpha-D-ribose 1-diphosphate (R00966, EC 2.4.2.9). Catalysed by uracil phosphoribosyltransferase: DPH57_07095; pyrimidine operon attenuation protein / uracil phosphoribosyltransferase: DPH57_16230.
- UMP <=> Uridine. UTP + Uridine <=> UDP + UMP (R00967). Catalysed by uridine kinase: DPH57_15640.
- UMP <=> Uridine. GTP + Uridine <=> GDP + UMP (R00968, EC 2.7.1.48). Catalysed by uridine kinase: DPH57_15640.
- UMP <=> Uridine. ITP + Uridine <=> IDP + UMP (R00970). Catalysed by uridine kinase: DPH57_15640.
- UMP <=> Uridine. dGTP + Uridine <=> dGDP + UMP (R01880). Catalysed by uridine kinase: DPH57_15640.
- UMP <=> Uridine. dTTP + Uridine <=> dTDP + UMP (R02097). Catalysed by uridine kinase: DPH57_15640.
- UMP <=> Uridine. dCTP + Uridine <=> dCDP + UMP (R02327). Catalysed by uridine kinase: DPH57_15640.
- UMP <=> Uridine. dUTP + Uridine <=> dUDP + UMP (R02332). Catalysed by uridine kinase: DPH57_15640.
- UMP <=> Uracil. UMP + H2O <=> Uracil + D-Ribose 5-phosphate (R12955, EC 3.2.2.10). Catalysed by pyrimidine/purine-5'-nucleotide nucleosidase: DPH57_07415.
- Riboflavin <=> FMN. FMN + H2O <=> Riboflavin + Orthophosphate (R00548, EC 3.1.3.102). Catalysed by FMN hydrolase / 5-amino-6-(5-phospho-D-ribitylamino)uracil phosphatase: DPH57_18200.
- Thiamin diphosphate <=> Thiamin monophosphate. Thiamin diphosphate + H2O <=> Thiamin monophosphate + Orthophosphate (R00615, EC 3.6.1.-). Catalysed by ribosome biogenesis GTPase / thiamine phosphate phosphatase: rsgA.
- Thiamin diphosphate <=> Thiamin triphosphate. Thiamin diphosphate + ADP <=> Thiamin triphosphate + AMP (R11319, EC 2.7.4.3). Catalysed by adenylate kinase: DPH57_12420.
- 1-Phosphatidyl-D-myo-inositol <=> Inositol 1-phosphate. 1-Phosphatidyl-D-myo-inositol + H2O <=> Inositol 1-phosphate + 1,2-Diacyl-sn-glycerol (R03332, EC 3.1.4.3). Catalysed by phospholipase C: DPH57_18265.
- Inositol 1-phosphate <=> myo-Inositol. Inositol 1-phosphate + H2O <=> myo-Inositol + Orthophosphate (R01185, EC 3.1.3.25). Catalysed by myo-inositol-1(or 4)-monophosphatase: DPH57_10940.
- Menaquinone <=> Menaquinol. Menaquinone + H+ + NADH <=> Menaquinol + NAD+ (R02964, EC 1.6.5.2). Catalysed by NAD(P)H dehydrogenase (quinone): DPH57_07140, DPH57_25395.
- 4-Hydroxybenzaldehyde <=> 4-Cresol. 4-Cresol + 4 Oxidized azurin + H2O <=> 4-Hydroxybenzaldehyde + 4 Reduced azurin + 4 H+ (R02675, EC 1.17.9.1). Catalysed by 4-cresol dehydrogenase (hydroxylating) flavoprotein subunit: DPH57_06530.
- 2-Polyprenyl-6-methoxyphenol <=> 2-Polyprenyl-6-methoxy-1,4-benzoquinone. 2-Polyprenyl-6-methoxyphenol + Oxygen <=> 2-Polyprenyl-6-methoxy-1,4-benzoquinone + H2O (R08773, EC 1.14.13.-). Catalysed by 2-octaprenyl-6-methoxyphenol hydroxylase: DPH57_18255.
- 2-Polyprenyl-6-methoxy-1,4-benzoquinone <=> 2-Polyprenyl-3-methyl-6-methoxy-1,4-benzoquinone. 2-Polyprenyl-6-methoxy-1,4-benzoquinone + S-Adenosyl-L-methionine <=> 2-Polyprenyl-3-methyl-6-methoxy-1,4-benzoquinone + S-Adenosyl-L-homocysteine (R08774). Catalysed by demethylmenaquinone methyltransferase / 2-methoxy-6-polyprenyl-1,4-benzoquinol methylase: DPH57_23370.
- 2-Polyprenyl-3-methyl-6-methoxy-1,4-benzoquinone <=> 2-Polyprenyl-3-methyl-5-hydroxy-6-methoxy-1,4-benzoquinone. 2-Polyprenyl-3-methyl-6-methoxy-1,4-benzoquinone + Reduced acceptor + Oxygen <=> 2-Polyprenyl-3-methyl-5-hydroxy-6-methoxy-1,4-benzoquinone + Acceptor + H2O (R08775, EC 1.14.13.-). Catalysed by 3-demethoxyubiquinol 3-hydroxylase: DPH57_15650.
- Links Ubiquinol and Ubiquinone. 2 Ubiquinol + Oxygen + 4 H+ <=> 2 Ubiquinone + 2 H2O + 4 H+ (R11325, EC 7.1.1.7). Catalysed by cytochrome bd ubiquinol oxidase subunit I: DPH57_10560; cytochrome bd ubiquinol oxidase subunit II: cydB (DPH57_10555).
- Links Ubiquinol and Ubiquinone. 2 Ubiquinol + Oxygen + 8 H+ <=> 2 Ubiquinone + 2 H2O + 8 H+ (R11335, EC 7.1.1.3). Catalysed by cytochrome o ubiquinol oxidase subunit II: cyoA (DPH57_05710); cytochrome o ubiquinol oxidase subunit I: cyoB (DPH57_05715).
- meso-2,6-Diaminoheptanedioate <=> UDP-N-acetylmuramoyl-L-alanyl-gamma-D-glutamyl-meso-2,6-diaminopimelate. ATP + UDP-N-acetylmuramoyl-L-alanyl-D-glutamate + meso-2,6-Diaminoheptanedioate <=> ADP + Orthophosphate + UDP-N-acetylmuramoyl-L-alanyl-gamma-D-glutamyl-meso-2,6-diaminopimelate (R02788, EC 6.3.2.13). Catalysed by UDP-N-acetylmuramoyl-L-alanyl-D-glutamate--2,6-diaminopimelate ligase: DPH57_14915.
- UDP-N-acetylmuramoyl-L-alanyl-gamma-D-glutamyl-meso-2,6-diaminopimelate <=> UDP-N-acetylmuramoyl-L-alanyl-D-glutamyl-6-carboxy-L-lysyl-D-alanyl-D-alanine. ATP + UDP-N-acetylmuramoyl-L-alanyl-gamma-D-glutamyl-meso-2,6-diaminopimelate + D-Alanyl-D-alanine <=> ADP + Orthophosphate + UDP-N-acetylmuramoyl-L-alanyl-D-glutamyl-6-carboxy-L-lysyl-D-alanyl-D-alanine (R04617, EC 6.3.2.10). Catalysed by UDP-N-acetylmuramoyl-tripeptide--D-alanyl-D-alanine ligase: DPH57_14910.
- UDP-N-acetylmuramoyl-L-alanyl-D-glutamyl-6-carboxy-L-lysyl-D-alanyl-D-alanine <=> Undecaprenyl-diphospho-N-acetylmuramoyl-L-alanyl-D-glutamyl-meso-2,6-diaminopimeloyl-D-alanyl-D-alanine. UDP-N-acetylmuramoyl-L-alanyl-D-glutamyl-6-carboxy-L-lysyl-D-alanyl-D-alanine + di-trans,poly-cis-Undecaprenyl phosphate <=> UMP + Undecaprenyl-diphospho-N-acetylmuramoyl-L-alanyl-D-glutamyl-meso-2,6-diaminopimeloyl-D-alanyl-D-alanine (R05630, EC 2.7.8.13). Catalysed by phospho-N-acetylmuramoyl-pentapeptide-transferase: DPH57_14905.
